Citrate cycle (TCA cycle) in Brevibacillus laterosporus LMG 15441
Subsystem of KBase model GCF_000219535.2, a genome-scale metabolic model of Brevibacillus laterosporus LMG 15441. It holds 11 reactions and 13 genes.
The model file names no subsystems; reactions are grouped by the subsystem or pathway that their identifiers have in BiGG, VMH, KEGG or MetaCyc, so a group may be only a fragment of its pathway.

1. (S)-malate:NAD+ oxidoreductase, EC 1.1.1.299, 1.1.1.37
   NAD + L-Malate ⇌ NADH + Oxaloacetate + H+  (cytosol)
   Genes: BRLA_RS04505

2. acetyl-CoA:oxaloacetate C-acetyltransferase (thioester-hydrolysing), EC 2.3.3.1, 2.3.3.16, 2.3.3.3
   H2O + Acetyl-CoA + Oxaloacetate → CoA + H+ + Citrate  (cytosol)
   Genes: BRLA_RS01905 and BRLA_RS04495

3. citrate hydro-lyase (cis-aconitate-forming), EC 4.2.1.3, 4.2.1.4
   Citrate ⇌ H2O + cis-Aconitate  (cytosol)
   Genes: BRLA_RS19010

4. isocitrate hydro-lyase (cis-aconitate-forming), EC 4.2.1.3
   Isocitrate ⇌ H2O + cis-Aconitate  (cytosol)
   Genes: BRLA_RS19010

5. Succinate:CoA ligase (ADP-forming), EC 6.2.1.5
   ATP + CoA + Succinate ⇌ ADP + Phosphate + Succinyl-CoA  (cytosol)
   Genes: BRLA_RS12935 and BRLA_RS12940 and BRLA_RS16015 and BRLA_RS16020

6. succinyl-CoA:enzyme N6-(dihydrolipoyl)lysine S-succinyltransferase, EC 2.3.1.61
   Succinyl-CoA + Dihydrolipoamide ⇌ CoA + S-Succinyldihydrolipoamide  (cytosol)
   Genes: BRLA_RS12945

7. 3-Carboxy-1-hydroxypropyl-ThPP:lipoamde, EC 1.2.4.2
   Lipoamide + 3-Carboxy-1-hydroxypropyl-ThPP ⇌ TPP + S-Succinyldihydrolipoamide  (cytosol)
   Genes: BRLA_RS12950

8. 2-Oxoglutarate:Thiamin diphosphate 2-oxidoreductase(decarboxylating, EC 1.2.4.2
   2-Oxoglutarate + TPP + H+ → CO2 + 3-Carboxy-1-hydroxypropyl-ThPP  (cytosol)
   Genes: BRLA_RS12950

9. (S)-malate hydro-lyase (fumarate-forming), EC 4.2.1.2
   L-Malate ⇌ H2O + Fumarate  (cytosol)
   Genes: BRLA_RS07285 or BRLA_RS10635

10. Isocitrate:NADP+ oxidoreductase (decarboxylating), EC 1.1.1.42
   NADP + Isocitrate ⇌ NADPH + H+ + Oxalosuccinate  (cytosol)
   Genes: BRLA_RS04500

11. oxalosuccinate carboxy-lyase (2-oxoglutarate-forming), EC 1.1.1.42, 4.1.1.-
   H+ + Oxalosuccinate → CO2 + 2-Oxoglutarate  (cytosol)
   Genes: BRLA_RS04500